AGORA2 Aeromonas veronii AMC35: CoA synthesis
Organism: Aeromonas veronii AMC35
13 reactions and 10 genes.

1. ATP:Pantothenate 4-Phosphotransferase (r0578), EC 2.7.1.33
   ATP + pantetheine <-> ADP + H+ + Pantetheine 4-phosphate  (cytosol)
   Genes: 1073385.3.743_7.peg

2. Phosphopantetheine Adenylyltransferase (Ec 2.7.7.3) (PTPAT)
   ATP + H+ + Pantetheine 4-phosphate -> Dephospho-CoA + Diphosphate  (cytosol)
   Genes: 1073385.3.572_15.peg

3. Dephospho Coenzyme A Kinase (DPCOAK), EC 2.7.1.24
   ATP + Dephospho-CoA -> ADP + CoA + H+  (cytosol)
   Genes: 1073385.3.91_12.peg

4. 2 dehydropantoate formaldehyde lyase 3 methyl 2 oxobutanoate forming (2DHPL)
   2-Dehydropantoate <-> 3-methyl-2-oxobutanoate + formaldehyde  (cytosol)
   Genes: HMPREF1170_RS05465

5. 3-methyl-2-oxobutanoate hydroxymethyltransferase (MOHMT), EC 2.1.2.11
   3-methyl-2-oxobutanoate + H2O + 5,10-Methylenetetrahydrofolate -> 2-Dehydropantoate + 5,6,7,8-Tetrahydrofolate  (cytosol)
   Genes: 1073385.3.3830.peg

6. 2-dehydropantoate 2-reductase (DPR), EC 1.1.1.169
   2-Dehydropantoate + H+ + NADPH -> NADP+ + (R)-Pantoate  (cytosol)
   Genes: 1073385.3.1379.peg

7. pantothenate synthase (PANTS), EC 6.3.2.1
   beta-alanine + ATP + (R)-Pantoate -> AMP + H+ + (R)-Pantothenate + Diphosphate  (cytosol)
   Genes: 1073385.3.3829.peg

8. Pantothenate Kinase (PNTK), EC 2.7.1.33
   ATP + (R)-Pantothenate -> D-4-Phosphopantothenate + ADP + H+  (cytosol)
   Genes: 1073385.3.743_7.peg

9. Phosphopantothenate-Cysteine Ligase (PPNCL3), EC 6.3.2.-, 6.3.2.5
   D-4-Phosphopantothenate + ATP + L-cysteine -> N-((R)-4-Phosphopantothenoyl)-L-cysteine + AMP + H+ + Diphosphate  (cytosol)
   Genes: HMPREF1170_RS02875

10. Phosphopantothenoylcysteine Decarboxylase (PPCDC), EC 4.1.1.36
   N-((R)-4-Phosphopantothenoyl)-L-cysteine + H+ -> CO2 + Pantetheine 4-phosphate  (cytosol)
   Genes: 1073385.3.565.peg

11. (R)-4-Phosphopantothenate:L-Cysteine Ligase Ec:6.3.2.5 (r0671)
   D-4-Phosphopantothenate + CTP + L-cysteine -> N-((R)-4-Phosphopantothenoyl)-L-cysteine + CMP + H+ + Diphosphate  (cytosol)
   Genes: 1073385.3.565.peg

12. acyl-carrier protein synthase (ACPS1), EC 2.7.8.7
   apoprotein + CoA -> acyl carrier protein + H+ + adenosine 3,5-bismonophosphate(4-)  (cytosol)

13. [acyl-carrier-protein] phosphodiesterase (ACPpds), EC 3.1.4.14
   acyl carrier protein + H2O -> apoprotein + H+ + Pantetheine 4-phosphate  (cytosol)
   Genes: HMPREF1170_RS15005